Terpenoid backbone biosynthesis in Acinetobacter baumannii OIFC0162
Subsystem of AGORA2 Acinetobacter baumannii OIFC0162, a genome-scale metabolic model of Acinetobacter baumannii OIFC0162, version 2.01. It holds 14 reactions and 9 genes.

1. 1-deoxy-D-xylulose 5-phosphate synthase (DXPS), EC 4.1.3.37
   Glyceraldehyde 3-phosphate + H+ + Pyruvate → CO2 + 1-deoxy-D-xylulose 5-phosphate  (cytosol)
   Genes: 903907.3.514.peg

2. 1-deoxy-D-xylulose reductoisomerase, reversible (DXPRIr), EC 1.1.1.267
   1-deoxy-D-xylulose 5-phosphate + H+ + NADPH ⇌ 2-C-methyl-D-erythritol 4-phosphate + NADP+  (cytosol)
   Genes: ACIN5162_RS15045

3. 2-C-methyl-D-erythritol 4-phosphate cytidylyltransferase (MEPCT), EC 2.7.7.60
   2-C-methyl-D-erythritol 4-phosphate + CTP + H+ → 4-(cytidine 5-diphospho)-2-C-methyl-D-erythritol + Diphosphate  (cytosol)
   Genes: ACIN5162_RS09985

4. 4-(cytidine 5-diphospho)-2-C-methyl-D-erythritol kinase (CDPMEK), EC 2.7.1.148
   4-(cytidine 5-diphospho)-2-C-methyl-D-erythritol + ATP → 2-phospho-4-(cytidine 5-diphospho)-2-C-methyl-D-erythritol + ADP + H+  (cytosol)
   Genes: ACIN5162_RS0104180

5. 2-C-methyl-D-erythritol 2,4-cyclodiphosphate synthase (MECDPS), EC 4.6.1.12
   2-phospho-4-(cytidine 5-diphospho)-2-C-methyl-D-erythritol → 2-C-methyl-D-erythritol 2,4-cyclodiphosphate + CMP  (cytosol)
   Genes: ACIN5162_RS15100

6. 2C-methyl-D-erythritol 2,4 cyclodiphosphate dehydratase (MECDPDH2), EC 1.17.7.1
   2-C-methyl-D-erythritol 2,4-cyclodiphosphate + NADH → 1-hydroxy-2-methyl-2-(E)-butenyl 4-diphosphate + H2O + NAD+  (cytosol)
   Genes: ACIN5162_RS13175

7. 1-hydroxy-2-methyl-2-(E)-butenyl 4-diphosphate reductase (dmpp) (DMPPS), EC 1.17.1.2
   1-hydroxy-2-methyl-2-(E)-butenyl 4-diphosphate + H+ + NADH → Dimethylallyl diphosphate + H2O + NAD+  (cytosol)
   Genes: ACIN5162_RS07060

8. 4-hydroxy-3-methylbut-2-enyl diphosphate reductase (NADP), reversible (DMPPS2r), EC 1.17.1.2
   1-hydroxy-2-methyl-2-(E)-butenyl 4-diphosphate + H+ + NADPH ⇌ Dimethylallyl diphosphate + H2O + NADP+  (cytosol)
   Genes: ACIN5162_RS07060

9. 1-hydroxy-2-methyl-2-(E)-butenyl 4-diphosphate reductase (ipdp) (IPDPS), EC 1.17.1.2
   1-hydroxy-2-methyl-2-(E)-butenyl 4-diphosphate + H+ + NADH → H2O + Isopentenyl diphosphate + NAD+  (cytosol)
   Genes: ACIN5162_RS07060

10. all-trans-Heptaprenyltransferase (HETT), EC 2.5.1.90
   all-trans-Heptaprenyl diphosphate + Isopentenyl diphosphate → all-trans-Octaprenyl diphosphate + Diphosphate  (cytosol)

11. trans-hexaprenyltranstransferase (HEXTT), EC 2.5.1.30
   all-trans-Hexaprenyl diphosphate + Isopentenyl diphosphate → all-trans-Heptaprenyl diphosphate + Diphosphate  (cytosol)

12. Hexaprenyl-pyrophosphate-synthase (IPFPHS), EC 2.5.1.83
   Farnesyl diphosphate + 3 Isopentenyl diphosphate → all-trans-Hexaprenyl diphosphate + 3 Diphosphate  (cytosol)

13. isopentenyl-diphosphateNAD(P)+ oxidoreductase (IPDPS2), EC 1.17.1.2
   1-hydroxy-2-methyl-2-(E)-butenyl 4-diphosphate + H+ + NADPH → H2O + Isopentenyl diphosphate + NADP+  (cytosol)
   Genes: ACIN5162_RS07060

14. solanesyl-diphosphate:4-hydroxybenzoate nonaprenyltransferase (SDPNPT)
   4-hydroxybenzoate + all-trans-Nonaprenyl diphosphate; solanesyl diphosphate ⇌ Nonaprenyl-4-hydroxybenzoate + Diphosphate  (cytosol)
   Genes: ACIN5162_RS16885 or ACIN5162_RS17115